One subsystem of E. coli iJR904 (bioasp/meneco-pp), a genome-scale metabolic model of an organism or community that the file does not name: 4 reactions.
The model file names no subsystems; reactions are grouped by the subsystem or pathway that their identifiers have in BiGG, VMH, KEGG or MetaCyc, so a group may be only a fragment of its pathway.

- cyst-L + H2O → Pyruvate + hcys-L + Ammonium in the cytosol. Cystathionine b-lyase (EC 4.4.1.8), no gene assigned.
- 5-Methyltetrahydrofolate + hcys-L → 5,6,7,8-Tetrahydrofolate + met-L in the cytosol. Methionine synthase (EC 2.1.1.13), no gene assigned.
- hom-L + Succinyl-CoA → O-Succinyl-L-homoserine + CoA in the cytosol. Homoserine O-succinyltransferase (EC 2.3.1.46), no gene assigned.
- S-Ribosyl-L-homocysteine → 4,5-dihydroxy-2,3-pentanedione + hcys-L in the cytosol. S-ribosylhomocysteine cleavage enzyme (EC 4.4.1.21), no gene assigned.

Subsystem: Methionine Metabolism